CL_bin_11_pep (JianfengLiu1/Biohydrogen_GEMs_iMeta): genome-scale metabolic model of an organism or community that the file does not name
File CL_bin_11_pep.xml in the GitHub repository JianfengLiu1/Biohydrogen_GEMs_iMeta.

The model has 1045 reactions, 743 metabolites and 420 genes. Metabolites by compartment: cytosol 537, extracellular space 135, periplasm 71.
The model file names no subsystems; reactions are grouped by the subsystem or pathway that their identifiers have in BiGG, VMH, KEGG or MetaCyc, so a group may be only a fragment of its pathway.

Subsystems (reactions, genes):
- Exchange and demand reactions: 137, 0
- Cofactor and Prosthetic Group Biosynthesis: 87, 52
- Nucleotide Salvage Pathway: 66, 27
- Alternate Carbon Metabolism: 65, 53
- Transport: 60, 43
- Transport, Inner Membrane: 43, 23
- Transport, Outer Membrane Porin: 30, 2
- Inorganic Ion Transport and Metabolism: 23, 15
- Purine and Pyrimidine Biosynthesis: 22, 17
- Murein Recycling: 20, 5
- Cell Envelope Biosynthesis: 20, 12
- Tyrosine, Tryptophan, and Phenylalanine Metabolism: 20, 21
- Valine, leucine, and isoleucine metabolism: 19, 11
- Arginine and proline metabolism: 17, 14
- Reactions with no subsystem: 17, 9
- Glycolysis / Gluconeogenesis: 17, 19
- Oxidative Phosphorylation: 17, 14
- Transport, extracellular: 15, 9
- Threonine and Lysine Metabolism: 15, 12
- Glycine and Serine Metabolism: 13, 11
- Pentose phosphate pathway: 12, 15
- Cysteine Metabolism: 11, 6
- Murein Biosynthesis: 11, 8
- Methionine Metabolism: 10, 8
- ATP-driven transport: 10, 8
- Histidine metabolism: 10, 8
- Nucleotide Metabolism: 9, 4
- Amino Acid Metabolism: 8, 4
- Purine metabolism: 8, 4
- Central Metabolism: 7, 4
- Pyruvate metabolism: 7, 9
- Folate Metabolism: 7, 7
- Cofactor and Prosthetic Group Metabolism: 7, 8
- Alanine and Aspartate Metabolism: 7, 7
- Lipid Metabolism: 7, 3
- Amino acids and related molecules: 7, 6
- Transport, solvent extrusion: 7, 2
- Citric Acid Cycle: 7, 8
- Transport, Outer Membrane: 6, 1
- Butanoate metabolism: 6, 6
- Aromatic Compound degradation: 6, 1
- Galactose metabolism: 6, 5
- Glutamate metabolism: 6, 5
- Glycerophospholipid metabolism: 6, 1
- Lipids: 5, 6
- Fatty Acid Degradation: 5, 2
- Stickland Reaction: 5, 2
- Fructose and mannose metabolism: 5, 5
- Valine, leucine and isoleucine degradation: 5, 1
- Anaplerotic Reactions: 5, 6
- Methylglyoxal Metabolism: 4, 4
- Pyrimidine metabolism: 4, 4
- Fatty Acid Metabolism: 4, 0
- Lysine metabolism: 3, 2
- Secondary transporters: 3, 0
- Alternate Carbon and Nitrogen source, Amines and Polyamines Metabolism: 3, 1
- Fatty acid activation: 3, 1
- Terpenoid backbone biosynthesis: 3, 2
- Nitrogen metabolism: 3, 2
- Fatty acid synthesis: 3, 5
- Membrane Lipid Metabolism: 2, 5
- Nucleotides: 2, 2
- aminophosphonate metabolism: 2, 1
- Folate biosynthesis: 2, 1
- Riboflavin metabolism: 2, 1
- Polyprenyl Metabolism: 2, 1
- One carbon pool by folate: 2, 2
- Glycine, serine and threonine metabolism: 2, 3
- Glyoxylate Metabolism: 2, 2
- Glyoxylate and dicarboxylate metabolism: 2, 2
- Glutathione metabolism: 2, 1
- Transport of unknown mechanism: 2, 0
- Carbohydrates and related molecules: 2, 2
- Biomass and maintenance functions: 2, 1
- Nucleotides and nucleic acids: 2, 2
- Urea cycle and metabolism of amino groups: 1, 0
- Transport, ABC system: 1, 2
- Pentose and glucuronate interconversions: 1, 1
- Purine metabolism (De novo): 1, 1
- IMP Biosynthesis: 1, 1
- Glycerolipid metabolism: 1, 2
- Phenylalanine, tyrosine and tryptophan biosynthesis: 1, 1
- beta-Alanine metabolism: 1, 0
- Cofactor and Prosthetic Group Biosynthesis, Pantothenate and CoA Biosynthesis: 1, 1
- Nicotinate and nicotinamide metabolism: 1, 1
- Alternate Carbon and Nitrogen source, D Amino acids Metabolism: 1, 0
- Energy Metabolism: 1, 2
- Iron uptake and metabolism: 1, 0
- Cholesterol metabolism: 1, 1
- Lysine degradation: 1, 0
- Hydrogen production: 1, 1
- Teichoic acid biosynthesis: 1, 1
- Sulfite metabolism: 1, 0
- Fatty acid elongation: 1, 4
- Starch and sucrose metabolism: 1, 0
- Cysteine and methionine metabolism: 1, 0
- Oxidoreduction of electron transfer metabolites: 1, 3
- Other: 1, 0
- Ubiquinone and other terpenoid-quinone biosynthesis: 1, 0
- TCA cycle: 1, 1
- Energy Production and Conversion: 1, 1
- Vitamins and Cofactor Biosynthesis: 1, 1
- CoA Biosynthesis: 1, 1
- Raffinose Metabolism: 1, 1
- PEP-dependent transporter: 1, 0
- ROS Detoxification: 1, 1
- Glycogen and sucrose metabolism: 1, 0
- Alanine, aspartate and glutamate metabolism: 1, 1
- Carbohydrate Metabolism: 1, 1
- Thiamine metabolism: 1, 1
- Tryptophan metabolism: 1, 2
- Aminosugar metabolism: 1, 2
- Amino sugar and nucleotide sugar metabolism: 1, 1
- Channel-type facilitator: 1, 1
- Cofactor and Prosthetic Group Biosynthesis, Thiamine Metabolism: 1, 0
- Intracellular demand: 1, 0

Biomass reaction Biomass reaction: 0.000223 10-Formyltetrahydrofolate + 0.513689 L-Alanine + 0.000223 S-Adenosyl-L-methionine + 0.295792 L-Arginine + 0.241055 L-Asparagine + 0.241055 L-Aspartate + 54.1248 ATP + 0.005205 Calcium + 0.005205 Chloride + 0.000576 Coenzyme A + 0.0001 Co2+ + 0.133508 CTP + 0.000709 Copper + 0.09158 L-Cysteine + 0.026166 DATP + 0.027017 DCTP + 0.027017 DGTP + 0.026166 DTTP + 0.000223 Flavin adenine dinucleotide oxidized + 0.006715 Fe2+ + 0.007808 Iron (Fe3+) + 0.26316 L-Glutamine + 0.26316 L-Glutamate + 0.612638 Glycine + 0.215096 GTP + 48.6015 H2O + 0.094738 L-Histidine + 0.290529 L-Isoleucine + 0.195193 Potassium + 0.450531 L-Leucine + 0.343161 L-Lysine + 0.153686 L-Methionine + 0.008675 Magnesium + 0.000223 5,10-Methylenetetrahydrofolate + 0.000691 Manganese + 0.0001 Menaquinol 8 + 0.001831 Nicotinamide adenine dinucleotide + 0.000447 Nicotinamide adenine dinucleotide phosphate + 0.185265 L-Phenylalanine + 0.221055 L-Proline + 0.000223 Pyridoxal 5'-phosphate + 0.000223 Riboflavin C17H20N4O6 + 0.215792 L-Serine + 0.004338 Sulfate + 0.000223 5,6,7,8-Tetrahydrofolate + 0.000223 Thiamine diphosphate + 0.253687 L-Threonine + 0.056843 L-Tryptophan + 0.137896 L-Tyrosine + 0.1 Undecaprenyl-diphospho-N-acetylmuramoyl-(N-acetylglucosamine)-L-ala-D-glu-meso-2,6-diaminopimeloyl-D-ala-D-ala + 0.144104 UTP + 0.423162 L-Valine + 0.000341 Zinc => 53.95 ADP + 53.95 H+ + 53.9457 Phosphate + 0.773903 Diphosphate